2702.468 (emmamglass/bacterialvaginosis_interactions): Phenylalanine metabolism
Organism: Gardnerella vaginalis
9 reactions and 9 genes.
The model file names no subsystems; reactions are grouped by the subsystem or pathway that their identifiers have in BiGG, VMH, KEGG or MetaCyc, so a group may be only a fragment of its pathway.
The model names genes by KEGG entries, such as gva:HMPREF0424_0235. These are probably homologs, not this organism's own genes.

1. Phenylalanine Transaminase (rxn38254_c), EC 2.6.1.1, 2.6.1.5, 2.6.1.57
   Phenylpyruvate + L-Glutamate <-> L-Phenylalanine + 2-Oxoglutarate  (cytosol)
   Genes: gva:HMPREF0424_0235 or gva:HMPREF0424_1220

2. 2-phenylacetamide amidohydrolase (rxn32389_c), EC 3.5.1.4
   2-Phenylacetamide + H2O + H+ <-> PACT + NH3  (cytosol)
   Genes: lagg:B0E33_10030 or vei:Veis_0353

3. Phenylacetate-Coa Ligase (rxn30045_c), EC 6.2.1.30
   ATP + CoA + PACT -> Phenylacetyl-CoA + PPi + AMP + 2 H+  (cytosol)
   Genes: dwd:DSCW_47150

4. Aldehyde:NADP+ oxidoreductase (rxn01841_c), EC 1.2.1.5
   H2O + NADP + alpha-Tolualdehyde <-> NADPH + H+ + PACT  (cytosol)

5. N-Benzoylglycine amidohydrolase (rxn01037_c), EC 3.5.1.32
   Hippurate + H2O <-> Glycine + Benzoate  (cytosol)
   Genes: pch:EY04_03305

6. Phenylpyruvate keto-enol-isomerase (rxn01004_c), EC 5.3.2.1
   Phenylpyruvate <-> enol-Phenylpyruvate  (cytosol)
   Genes: tee:Tel_09965

7. Acetaldehyde Dehydrogenase (Acetylating) (rxn32711_c), EC 1.2.1.10
   Acetaldehyde + NAD + CoA <-> NADH + Acetyl-CoA + H+  (cytosol)
   Genes: gva:HMPREF0424_0254

8. trans-Cinnamate,NADH:oxygen oxidoreductase (2,3-hydroxylating) (rxn04598_c), EC 1.14.12.19
   (E)-Cinnamate + NADH + O2 + H+ -> cis-3-(3-Carboxyethenyl)-3,5-cyclohexadiene-1,2-diol + NAD  (cytosol)
   Genes: siy:YG5714_0853

9. 3-phenylpropanoate,NADH:oxygen oxidoreductase (2,3-hydroxylating) (rxn04597_c), EC 1.14.12.19
   Phenylpropanoate + NADH + O2 + H+ -> cis-3-(3-carboxyethyl)-3,5-cyclohexadiene-1,2-diol + NAD  (cytosol)
   Genes: siy:YG5714_0853